adenosylcobalamin biosynthesis from adenosylcobinamide-GDP I in an organism or community that the file does not name
Subsystem of bin_126 (David-Lee86/min-com-choc), a genome-scale metabolic model of an organism or community that the file does not name. It holds 3 reactions and 5 genes.

1. Nicotinate-nucleotide:dimethylbenzimidazole (DMBPPRIBOSYLTRANS-RXN)
   β-nicotinate D-ribonucleotide + 5,6-dimethylbenzimidazole -> α-ribazole 5'-phosphate + nicotinate + H+  (cytosol)
   Genes: bin_126_contig5_79620_80669_+

2. CobS (COBALAMIN5PSYN-RXN)
   adenosylcobinamide-GDP + α-ribazole 5'-phosphate -> adenosylcobalamin 5'-phosphate + GMP + H+  (cytosol)
   Genes: (bin_126_contig5_80666_80917_+) or (bin_126_contig5_80965_81705_+)

3. CobC (RXN-8770)
   adenosylcobalamin 5'-phosphate + H2O -> adenosylcobalamin + phosphate  (cytosol)
   Genes: (bin_126_contig5_86401_87015_-) or (bin_126_contig2_27034_27729_-)

Genes: bin_126_contig5_80666_80917_+, bin_126_contig5_80965_81705_+, bin_126_contig5_79620_80669_+, bin_126_contig5_86401_87015_-, bin_126_contig2_27034_27729_-